Metabolite Repair in Escherichia coli str. K-12 substr. MG1655
Subsystem of Model Exported from COBRA Toolbox (MauxFear/MAFBA), a genome-scale metabolic model of Escherichia coli str. K-12 substr. MG1655. It holds 10 reactions and 2 genes.

1. NADPH hydratase, EC 1.2.1.12
   H2O + NADPH => (R)-NADPHX  (cytosol)
   Genes: gapA [b1779] (can also be spontaneous)

2. NADPHX epimerase, EC 4.2.1.136, 5.1.99.6
   (R)-NADPHX [cytosol] => (S)-NADPHX [cytosol] + 0.0721848 P [unknownCompartment4]
   Genes: nnr [b4167]

3. NADPHX dehydratase, EC 4.2.1.136, 5.1.99.6
   ADP [cytosol] + (S)-NADPHX [cytosol] => H+ [cytosol] + Phosphate [cytosol] + NADPH [cytosol] + AMP [cytosol] + 0.0721848 P [unknownCompartment4]
   Genes: nnr [b4167]

4. NADPHX epimerase, EC 4.2.1.136, 5.1.99.6
   (S)-NADPHX [cytosol] => (R)-NADPHX [cytosol] + 0.0721848 P [unknownCompartment4]
   Genes: nnr [b4167]

5. NADPH hydratase, EC 1.2.1.12
   H2O + NADPH => (S)-NADPHX  (cytosol)
   Genes: gapA [b1779] (can also be spontaneous)

6. NADH hydratase, EC 1.2.1.12
   H2O + NADH => Adenosine 5'-(3-{5-[(2S)-5-carbamoyl-2-hydroxy-3,4-dihydropyridin-1-yl]-5-deoxy-?-D-ribofuranosyl} dihydrogen diphosphate)  (cytosol)
   Genes: gapA [b1779] (can also be spontaneous)

7. NADHX dehydratase, EC 4.2.1.136, 5.1.99.6
   ADP [cytosol] + Adenosine 5'-(3-{5-[(2S)-5-carbamoyl-2-hydroxy-3,4-dihydropyridin-1-yl]-5-deoxy-?-D-ribofuranosyl} dihydrogen diphosphate) [cytosol] => H+ [cytosol] + Phosphate [cytosol] + NADH [cytosol] + AMP [cytosol] + 0.0721848 P [unknownCompartment4]
   Genes: nnr [b4167]

8. NADHX epimerase, EC 4.2.1.136, 5.1.99.6
   Adenosine 5'-(3-{5-[(2S)-5-carbamoyl-2-hydroxy-3,4-dihydropyridin-1-yl]-5-deoxy-?-D-ribofuranosyl} dihydrogen diphosphate) [cytosol] => (R)-NADHX [cytosol] + 0.0721848 P [unknownCompartment4]
   Genes: nnr [b4167]

9. NADHX epimerase, EC 4.2.1.136, 5.1.99.6
   (R)-NADHX [cytosol] => Adenosine 5'-(3-{5-[(2S)-5-carbamoyl-2-hydroxy-3,4-dihydropyridin-1-yl]-5-deoxy-?-D-ribofuranosyl} dihydrogen diphosphate) [cytosol] + 0.0721848 P [unknownCompartment4]
   Genes: nnr [b4167]

10. NADH hydratase, EC 1.2.1.12
   H2O + NADH => (R)-NADHX  (cytosol)
   Genes: gapA [b1779] (can also be spontaneous)

Genes: nnr, gapA